One subsystem of Path2Models BMID000000141811, a genome-scale metabolic model of Bacillus coagulans 36D1: 24 reactions and 23 genes.
The model assigns no subsystems; reactions are grouped by the KEGG pathway of their KEGG reaction, so a group may be only a fragment of its pathway. Arrows are two-way because the pipeline did not curate directions.

- H2O + citraconate(2-) ⇌ D-erythro-3-methylmalate(2-) in the intracellular. R03898 (EC 4.2.1.35), encoded by Bcoa_2060 or Bcoa_2061.
- NADH(2-) + CO(2) + 2-oxobutanoate ⇌ D-erythro-3-methylmalate(2-) + NAD(+) in the intracellular. (2R,3S)-3-methylmalate:NAD+ oxidoreductase (EC 1.1.1.85, 1.1.1.n5), encoded by Bcoa_2059 or Bcoa_3151.
- H(+) + NADH(2-) + NH4(+) + 4-methyl-2-oxopentanoate ⇌ L-leucine zwitterion + H2O + NAD(+) in the intracellular. L-leucine:NAD+ oxidoreductase (deaminating) (EC 1.4.1.9), encoded by Bcoa_2873 or Bcoa_1367.
- 4-methyl-2-oxopentanoate + L-glutamate ⇌ L-leucine zwitterion + 2-oxoglutarate in the intracellular. L-Leucine:2-oxoglutarate aminotransferase (EC 2.6.1.42, 2.6.1.6, 2.6.1.67), encoded by Bcoa_1367 or Bcoa_2873 or MetaCyc_GH5A_1352_MONOMER.
- 3-methyl-2-oxobutanoate + L-glutamate ⇌ L-valine zwitterion + 2-oxoglutarate in the intracellular. L-Valine:2-oxoglutarate aminotransferase (EC 2.6.1.42, 2.6.1.6), encoded by Bcoa_1367 or Bcoa_2873 or MetaCyc_GH5A_1352_MONOMER.
- 2-oxoglutarate + L-isoleucine zwitterion ⇌ (S)-3-methyl-2-oxovalerate + L-glutamate in the intracellular. L-Isoleucine:2-oxoglutarate aminotransferase (EC 2.6.1.42, 2.6.1.67), encoded by Bcoa_1367 or Bcoa_2873 or MetaCyc_GH5A_1352_MONOMER.
- H2O + (S)-3-methyl-2-oxovalerate ⇌ (2R,3R)-2,3-dihydroxy-3-methylpentanoate in the intracellular. (R)-2,3-Dihydroxy-3-methylpentanoate hydro-lyase (EC 4.2.1.9), encoded by Bcoa_2054 or MetaCyc_GH5A_2025_MONOMER.
- H(+) + (R)-3-hydroxy-3-methyl-2-oxopentanoate + NADPH ⇌ (2R,3R)-2,3-dihydroxy-3-methylpentanoate + NADP(+) in the intracellular. (R)-2,3-Dihydroxy-3-methylpentanoate:NADP+ oxidoreductase (isomerizing) (EC 1.1.1.86), encoded by Bcoa_2057.
- H(+) + 3-hydroxy-3-methyl-2-oxobutanoate + NADPH ⇌ NADP(+) + 2,3-dihydroxy-3-methylbutanoate in the intracellular. (R)-2,3-Dihydroxy-3-methylbutanoate:NADP+ oxidoreductase (isomerizing) (EC 1.1.1.86), encoded by Bcoa_2057.
- 2,3-dihydroxy-3-methylbutanoate ⇌ H2O + 3-methyl-2-oxobutanoate in the intracellular. 2,3-Dihydroxy-3-methylbutanoate hydro-lyase (EC 4.2.1.9), encoded by Bcoa_2054 or MetaCyc_GH5A_2025_MONOMER.
- H2O + acetyl-CoA(4-) + 3-methyl-2-oxobutanoate ⇌ H(+) + CoA + (2S)-2-isopropylmalate(2-) in the intracellular. acetyl-CoA:3-methyl-2-oxobutanoate C-acetyltransferase (thioester-hydrolysing, carboxymethyl-forming) (EC 2.3.3.13, 4.1.3.12), encoded by Bcoa_2058 or MetaCyc_GH5A_2029_MONOMER.
- (2S)-2-isopropylmalate(2-) ⇌ 2-isopropylmaleate(2-) + H2O in the intracellular. 2-Isopropylmalate hydro-lyase (EC 4.2.1.33), encoded by Bcoa_2060 or Bcoa_2061 or MetaCyc_GH5A_2031_MONOMER or MetaCyc_GH5A_2032_MONOMER.
- (2R,3S)-3-isopropylmalate(2-) ⇌ 2-isopropylmaleate(2-) + H2O in the intracellular. 3-Isopropylmalate hydro-lyase (EC 4.2.1.33), encoded by Bcoa_2060 or Bcoa_2061 or MetaCyc_GH5A_2031_MONOMER or MetaCyc_GH5A_2032_MONOMER.
- H(+) + NADH(2-) + NH4(+) + 3-methyl-2-oxobutanoate ⇌ L-valine zwitterion + H2O + NAD(+) in the intracellular. L-Valine:NAD+ oxidoreductase(deaminating) (EC 1.4.1.23, 1.4.1.9), encoded by Bcoa_2873 or Bcoa_1367.
- H(+) + NADH(2-) + (2S)-2-isopropyl-3-oxosuccinate(2-) ⇌ NAD(+) + (2R,3S)-3-isopropylmalate(2-) in the intracellular. 3-Isopropylmalate:NAD+ oxidoreductase (EC 1.1.1.85), encoded by Bcoa_2059 or Bcoa_3151 or MetaCyc_GH5A_2030_MONOMER.
- H2O + L-isoleucine zwitterion + NAD(+) ⇌ H(+) + NADH(2-) + NH4(+) + (S)-3-methyl-2-oxovalerate in the intracellular. L-Isoleucine:NAD+ oxidoreductase(deaminating) (EC 1.4.1.9), encoded by Bcoa_2873 or Bcoa_1367.
- NH4(+) + 2-oxobutanoate ⇌ L-threonine zwitterion in the intracellular. L-threonine ammonia-lyase (2-oxobutanoate-forming) (EC 4.3.1.19), encoded by Bcoa_2062 or MetaCyc_GH5A_2033_MONOMER.
- 3-methyl-2-oxobutanoate + L-alanine zwitterion ⇌ L-valine zwitterion + pyruvate in the intracellular. L-Valine:pyruvate aminotransferase (EC 2.6.1.66), encoded by Bcoa_1367 or Bcoa_2873.
- H(+) + 2-oxobutanoate + pyruvate ⇌ (S)-2-hydroxy-2-ethyl-3-oxobutanoate + CO(2) in the intracellular. pyruvate:2-oxobutanoate acetaldehydetransferase (decarboxylating) (EC 2.2.1.6, 4.1.3.18), encoded by Bcoa_2055 or Bcoa_2056 or Bcoa_2134 or MetaCyc_GH5A_2026_MONOMER.
- (S)-2-hydroxy-2-ethyl-3-oxobutanoate ⇌ (R)-3-hydroxy-3-methyl-2-oxopentanoate in the intracellular. (S)-2-Aceto-2-hydroxybutanoate:NADP+ oxidoreductase (isomerizing) (EC 1.1.1.86, 5.4.99.3), encoded by Bcoa_2057.
- H(+) + 2 pyruvate ⇌ CO(2) + 2-acetyllactate in the intracellular. pyruvate:pyruvate acetaldehydetransferase (decarboxylating) (EC 2.2.1.6, 4.1.3.18), encoded by Bcoa_2055 or Bcoa_2056 or Bcoa_2134 or MetaCyc_GH5A_2027_MONOMER or MetaCyc_GH5A_2105_MONOMER.
- 3-hydroxy-3-methyl-2-oxobutanoate ⇌ 2-acetyllactate in the intracellular. 2-Acetolactate methylmutase (EC 1.1.1.86, 5.4.99.3), encoded by Bcoa_2057.
- H(+) + (2S)-2-isopropyl-3-oxosuccinate(2-) ⇌ CO(2) + 4-methyl-2-oxopentanoate in the intracellular. R01652 (EC 1.1.1.85), encoded by Bcoa_2059 or Bcoa_3151.
- H2O + citraconate(2-) ⇌ D-citramalate(2-) in the intracellular. (R)-2-Methylmalate hydro-lyase (EC 4.2.1.35), encoded by Bcoa_2060 or Bcoa_2061.

Genes: Bcoa_2062, MetaCyc_GH5A_2033_MONOMER, Bcoa_2873, Bcoa_1367, MetaCyc_GH5A_1352_MONOMER, Bcoa_2060, Bcoa_2061, Bcoa_2059, Bcoa_3151, Bcoa_2057, MetaCyc_GH5A_2031_MONOMER, MetaCyc_GH5A_2032_MONOMER, MetaCyc_GH5A_2030_MONOMER, Bcoa_2058, MetaCyc_GH5A_2029_MONOMER, Bcoa_2054, MetaCyc_GH5A_2025_MONOMER, Bcoa_2055, Bcoa_2056, Bcoa_2134, MetaCyc_GH5A_2026_MONOMER, MetaCyc_GH5A_2027_MONOMER, MetaCyc_GH5A_2105_MONOMER

Subsystem: Valine, leucine and isoleucine biosynthesis